# Cardiolipin Biosynthesis CL(18:4(6Z,9Z,12Z,15Z)/14:0/20:3(11Z,14Z,17Z)/16:1(9Z)) (SMP0218965)

Organism: Homo sapiens
Category: Metabolite Pathway / Metabolic

## Description
Cardiolipin (CL) is an important component of the inner mitochondrial membrane where it constitutes about 20% of the total lipid composition. It is essential for the optimal function of numerous enzymes that are involved in mitochondrial energy metabolism (Wikipedia). Cardiolipin biosynthesis occurs mainly in the mitochondria, but there also exists an alternative synthesis route for CDP-diacylglycerol that takes place in the endoplasmic reticulum. This second route may supplement this pathway. All membrane-localized enzymes are coloured dark green in the image. First, dihydroxyacetone phosphate (or glycerone phosphate) from glycolysis is used by the cytosolic enzyme glycerol-3-phosphate dehydrogenase [NAD(+)] to synthesize sn-glycerol 3-phosphate. Second, the mitochondrial outer membrane enzyme glycerol-3-phosphate acyltransferase esterifies an acyl-group to the sn-1 position of sn-glycerol 3-phosphate to form 1-acyl-sn-glycerol 3-phosphate (lysophosphatidic acid or LPA). Third, the enzyme 1-acyl-sn-glycerol-3-phosphate acyltransferase converts LPA into phosphatidic acid (PA or 1,2-diacyl-sn-glycerol 3-phosphate) by esterifying an acyl-group to the sn-2 position of the glycerol backbone. PA is then transferred to the inner mitochondrial membrane to continue cardiolipin synthesis. Fourth, magnesium-dependent phosphatidate cytidylyltransferase catalyzes the conversion of PA into CDP-diacylglycerol. Fifth, CDP-diacylglycerol--glycerol-3-phosphate 3-phosphatidyltransferase synthesizes phosphatidylglycerophosphate (PGP). Sixth, phosphatidylglycerophosphatase and protein-tyrosine phosphatase dephosphorylates PGP to form phosphatidylglycerol (PG). Last, cardiolipin synthase catalyzes the synthesis of cardiolipin by transferring a phosphatidyl group from a second CDP-diacylglycerol to PG. It requires a divalent metal cation cofactor.

## Reactions among these elements
1. Dihydroxyacetone phosphate + NADH => Glycerol 3-phosphate + NAD; catalyst: Glycerol-3-phosphate dehydrogenase [NAD(+)], cytoplasmic (GPD1)
2. Stearidonoyl-CoA + Glycerol 3-phosphate => Coenzyme A + LysoPA(18:4(6Z,9Z,12Z,15Z)/0:0); catalyst: Glycerol-3-phosphate acyltransferase (GPAM)

## Proteins
Glycerol-3-phosphate dehydrogenase [NAD(+)], cytoplasmic (GPD1, P21695); 1-Acyl-sn-glycerol-3-phosphate acyltransferase epsilon (AGPAT5, Q9NUQ2); Phosphatidate cytidylyltransferase 2 (CDS2, O95674); CDP-diacylglycerol--glycerol-3-phosphate 3-phosphatidyltransferase, mitochondrial (PGS1, Q32NB8); Phosphatidylglycerophosphatase and protein-tyrosine phosphatase 1 (PTPMT1, Q8WUK0); Cardiolipin synthase (CRLS1, Q9UJA2); Glycerol-3-phosphate acyltransferase

## Genes in the diagram
GPAM

## Metabolites
Coenzyme A; Cytidine monophosphate; Cytidine triphosphate; Dihydroxyacetone phosphate; Glycerol 3-phosphate; Hydrogen Ion; LysoPA(18:4(6Z,9Z,12Z,15Z)/0:0); NAD; NADH; PA(18:4(6Z,9Z,12Z,15Z)/14:0); PG(16:0/16:0); Phosphate; Pyrophosphate; Stearidonoyl-CoA; Tetradecanoyl-CoA ; Water

## References
PMID 16678169, PMID 21173190, PMID 22409430, PMID 18238778, PMID 16460752, PMID 24549054, PMID 7772607, PMID 14702039, PMID 17974005